AGORA2 Escherichia coli BCE032 MS 12: Fatty acid synthesis
Organism: Escherichia coli BCE032 MS 12
133 reactions and 14 genes.

reaction | equation | compartment | EC | gene rule | PMID
EAR10M11x: 10-methyl-trans-undec-2-enoyl-ACPNAD+ oxidoreductase (A-specific) | 10-methyl-trans-undec-2-enoyl-ACP + H+ + NADH -> 10-methyl-undecanoyl-ACP + NAD+ | cytosol | 1.3.1.9 | ECBCE032MS12_RS07200 | -
3OAS10M11: 10-methyl-undecanoyl-ACPmalonyl-[acyl-carrier-protein] C-acyltransferase (decarboxylating) | 10-methyl-undecanoyl-ACP + H+ + Malonyl-[acyl-carrier protein] -> 12-methyl-3-oxo-tridecanoyl-ACP + acyl carrier protein + CO2 | cytosol | 2.3.1.41 | ECBCE032MS12_RS05850 and ECBCE032MS12_RS05870 | -
3OAR12M13: 12-methyl-3-oxo-tridecanoyl-ACPNADP+ oxidoreductase | 12-methyl-3-oxo-tridecanoyl-ACP + H+ + NADPH <-> 12-methyl-3-hydroxy-tridecanoyl-ACP + NADP+ | cytosol | 1.1.1.100 | ECBCE032MS12_RS24600 or ECBCE032MS12_RS05860 or ECBCE032MS12_RS23125 | -
FAS140ACPrev: Fatty-acyl-ACP synthase (n-C14:0ACP), reversed | acyl carrier protein + CO2 + H2O + Myristoyl-ACP (n-C14:0ACP) + 2 NADP+ -> Dodecanoyl-ACP (n-C12:0ACP) + 3 H+ + Malonyl-[acyl-carrier protein] + 2 NADPH | cytosol | - | - | -
3OAS140: 3-oxoacyl-[acyl-carrier-protein] synthase (n-C14:0) | Dodecanoyl-ACP (n-C12:0ACP) + H+ + Malonyl-[acyl-carrier protein] -> 3-Oxotetradecanoyl-[acyl-carrier protein] + acyl carrier protein + CO2 | cytosol | 2.3.1.41 | (ECBCE032MS12_RS05850 and ECBCE032MS12_RS05870) or ECBCE032MS12_RS12650 | -
3OAR140: 3-oxoacyl-[acyl-carrier-protein] reductase (n-C14:0) | 3-Oxotetradecanoyl-[acyl-carrier protein] + H+ + NADPH <-> (R)-3-Hydroxytetradecanoyl-[acyl-carrier protein] + NADP+ | cytosol | 1.1.1.100 | ECBCE032MS12_RS24600 or ECBCE032MS12_RS05860 or ECBCE032MS12_RS23125 | -
3HAD140: 3-hydroxyacyl-[acyl-carrier-protein] dehydratase (n-C14:0) | (R)-3-Hydroxytetradecanoyl-[acyl-carrier protein] -> H2O + trans-Tetradec-2-enoyl-[acyl-carrier protein] | cytosol | 4.2.1.59 | - | -
EAR140x: enoyl-[acyl-carrier-protein] reductase (NADH) (n-C14:0) | H+ + NADH + trans-Tetradec-2-enoyl-[acyl-carrier protein] -> Myristoyl-ACP (n-C14:0ACP) + NAD+ | cytosol | 1.3.1.9 | ECBCE032MS12_RS07200 | -
3OAS160: 3-oxoacyl-[acyl-carrier-protein] synthase (n-C16:0) | H+ + Malonyl-[acyl-carrier protein] + Myristoyl-ACP (n-C14:0ACP) -> 3-Oxohexadecanoyl-[acyl-carrier protein] + acyl carrier protein + CO2 | cytosol | 2.3.1.41 | (ECBCE032MS12_RS05850 and ECBCE032MS12_RS05870) or ECBCE032MS12_RS12650 | -
3OAR160: 3-oxoacyl-[acyl-carrier-protein] reductase (n-C16:0) | 3-Oxohexadecanoyl-[acyl-carrier protein] + H+ + NADPH <-> R-3-hydroxypalmitoyl-[acyl-carrier protein] + NADP+ | cytosol | 1.1.1.100 | ECBCE032MS12_RS24600 or ECBCE032MS12_RS23125 or ECBCE032MS12_RS05860 | -
3HAD160: 3-hydroxyacyl-[acyl-carrier-protein] dehydratase (n-C16:0) | R-3-hydroxypalmitoyl-[acyl-carrier protein] -> H2O + trans-Hexadec-2-enoyl-[acyl-carrier protein] | cytosol | 4.2.1.59 | - | -
EAR160x: enoyl-[acyl-carrier-protein] reductase (NADH) (n-C16:0) | H+ + NADH + trans-Hexadec-2-enoyl-[acyl-carrier protein] -> NAD+ + Palmitoyl-ACP (n-C16:0ACP) | cytosol | 1.3.1.9 | ECBCE032MS12_RS07200 | -
3OAS180: 3-oxoacyl-[acyl-carrier-protein] synthase (n-C18:0) | H+ + Malonyl-[acyl-carrier protein] + Palmitoyl-ACP (n-C16:0ACP) -> 3-Oxooctadecanoyl-[acyl-carrier protein] + acyl carrier protein + CO2 | cytosol | 2.3.1.41 | ECBCE032MS12_RS05870 and ECBCE032MS12_RS05850 | -
3OAR180: 3-oxoacyl-[acyl-carrier-protein] reductase (n-C18:0) | 3-Oxooctadecanoyl-[acyl-carrier protein] + H+ + NADPH <-> (R)-3-Hydroxyoctadecanoyl-[acyl-carrier protein] + NADP+ | cytosol | 1.1.1.100 | ECBCE032MS12_RS24600 or ECBCE032MS12_RS23125 or ECBCE032MS12_RS05860 | -
3HAD180: 3-hydroxyacyl-[acyl-carrier-protein] dehydratase (n-C18:0) | (R)-3-Hydroxyoctadecanoyl-[acyl-carrier protein] -> H2O + trans-octadec-2-enoyl-[acyl-carrier protein] | cytosol | 4.2.1.59 | - | -
EAR180x: enoyl-[acyl-carrier-protein] reductase (NADH) (n-C18:0) | H+ + NADH + trans-octadec-2-enoyl-[acyl-carrier protein] -> NAD+ + Octadecanoyl-ACP (n-C18:0ACP) | cytosol | 1.3.1.9 | ECBCE032MS12_RS07200 | -
3OAS100: 3-oxoacyl-[acyl-carrier-protein] synthase (n-C10:0) | H+ + Malonyl-[acyl-carrier protein] + Octanoyl-ACP (n-C8:0ACP) -> 3-Oxodecanoyl-[acyl-carrier protein] + acyl carrier protein + CO2 | cytosol | 2.3.1.41 | (ECBCE032MS12_RS05870 and ECBCE032MS12_RS05850) or ECBCE032MS12_RS12650 | -
3OAR100: 3-oxoacyl-[acyl-carrier-protein] reductase (n-C10:0) | 3-Oxodecanoyl-[acyl-carrier protein] + H+ + NADPH <-> (R)-3-Hydroxydecanoyl-[acyl-carrier protein] + NADP+ | cytosol | 1.1.1.100 | ECBCE032MS12_RS24600 or ECBCE032MS12_RS23125 or ECBCE032MS12_RS05860 | -
3HAD100: 3-hydroxyacyl-[acyl-carrier-protein] dehydratase (n-C10:0) | (R)-3-Hydroxydecanoyl-[acyl-carrier protein] -> H2O + trans-Dec-2-enoyl-[acyl-carrier protein] | cytosol | 4.2.1.59 | - | -
EAR100x: enoyl-[acyl-carrier-protein] reductase (NADH) (n-C10:0) | H+ + NADH + trans-Dec-2-enoyl-[acyl-carrier protein] -> Decanoyl-ACP (n-C10:0ACP) + NAD+ | cytosol | 1.3.1.9 | ECBCE032MS12_RS07200 | -
3OAS120: 3-oxoacyl-[acyl-carrier-protein] synthase (n-C12:0) | Decanoyl-ACP (n-C10:0ACP) + H+ + Malonyl-[acyl-carrier protein] -> 3-Oxododecanoyl-[acyl-carrier protein] + acyl carrier protein + CO2 | cytosol | 2.3.1.41 | (ECBCE032MS12_RS05850 and ECBCE032MS12_RS05870) or ECBCE032MS12_RS12650 | -
3OAR120: 3-oxoacyl-[acyl-carrier-protein] reductase (n-C12:0) | 3-Oxododecanoyl-[acyl-carrier protein] + H+ + NADPH <-> (R)-3-Hydroxydodecanoyl-[acyl-carrier protein] + NADP+ | cytosol | 1.1.1.100 | ECBCE032MS12_RS05860 or ECBCE032MS12_RS23125 or ECBCE032MS12_RS24600 | -
3HAD120: 3-hydroxyacyl-[acyl-carrier-protein] dehydratase (n-C12:0) | (R)-3-Hydroxydodecanoyl-[acyl-carrier protein] -> H2O + trans-Dodec-2-enoyl-[acyl-carrier protein] | cytosol | 4.2.1.59 | - | -
EAR120x: enoyl-[acyl-carrier-protein] reductase (NADH) (n-C12:0) | H+ + NADH + trans-Dodec-2-enoyl-[acyl-carrier protein] -> Dodecanoyl-ACP (n-C12:0ACP) + NAD+ | cytosol | 1.3.1.9 | ECBCE032MS12_RS07200 | -
3OAS10M12: 10-methyl-dodecanoyl-ACPmalonyl-[acyl-carrier-protein] C-acyltransferase (decarboxylating) | 10-methyl-dodecanoyl-ACP + H+ + Malonyl-[acyl-carrier protein] -> 12-methyl-3-oxo-tetra-decanoyl-ACP + acyl carrier protein + CO2 | cytosol | 2.3.1.41 | ECBCE032MS12_RS05850 and ECBCE032MS12_RS05870 | -
3OAR12M14: 12-methyl-3-oxo-tetra-decanoyl-ACPNADP+ oxidoreductase | 12-methyl-3-oxo-tetra-decanoyl-ACP + H+ + NADPH <-> 12-methyl-3-hydroxy-tetra-decanoyl-ACP + NADP+ | cytosol | 1.1.1.100 | ECBCE032MS12_RS24600 or ECBCE032MS12_RS05860 or ECBCE032MS12_RS23125 | -
3HAD12M14: 12-methyl-3-hydroxy-tetra-decanoyl-ACP hydro-lyase | 12-methyl-3-hydroxy-tetra-decanoyl-ACP -> 12-methyl-trans-tetra-dec-2-enoyl-ACP + H2O | cytosol | 4.2.1.59 | - | -
EAR12M14x: 12-methyl-trans-tetra-dec-2-enoyl-ACPNAD+ oxidoreductase (A-specific) | 12-methyl-trans-tetra-dec-2-enoyl-ACP + H+ + NADH -> 12-methyl-tetra-decanoyl-ACP + NAD+ | cytosol | 1.3.1.9 | ECBCE032MS12_RS07200 | -
3OAS12M14: 12-methyl-tetra-decanoyl-ACPmalonyl-[acyl-carrier-protein] C-acyltransferase (decarboxylating) | 12-methyl-tetra-decanoyl-ACP + H+ + Malonyl-[acyl-carrier protein] -> 14-methyl-3-oxo-hexa-decanoyl-ACP + acyl carrier protein + CO2 | cytosol | 2.3.1.41 | ECBCE032MS12_RS05870 and ECBCE032MS12_RS05850 | -
3OAR14M16: 14-methyl-3-oxo-hexa-decanoyl-ACPNADP+ oxidoreductase | 14-methyl-3-oxo-hexa-decanoyl-ACP + H+ + NADPH <-> 14-methyl-3-hydroxy-hexa-decanoyl-ACP + NADP+ | cytosol | 1.1.1.100 | ECBCE032MS12_RS05860 or ECBCE032MS12_RS23125 or ECBCE032MS12_RS24600 | -
3HAD14M16: 14-methyl-3-hydroxy-hexa-decanoyl-ACP hydro-lyase | 14-methyl-3-hydroxy-hexa-decanoyl-ACP -> 14-methyl-trans-hexa-dec-2-enoyl-ACP + H2O | cytosol | 4.2.1.59 | - | -
EAR14M16x: 14-methyl-trans-hexa-dec-2-enoyl-ACPNAD+ oxidoreductase (A-specific) | 14-methyl-trans-hexa-dec-2-enoyl-ACP + H+ + NADH -> 14-methyl-hexa-decanoyl-ACP + NAD+ | cytosol | 1.3.1.9 | ECBCE032MS12_RS07200 | -
3OAS11M12: 11-methyl-dodecanoyl-ACPmalonyl-[acyl-carrier-protein] C-acyltransferase (decarboxylating) | 11-methyl-dodecanoyl-ACP + H+ + Malonyl-[acyl-carrier protein] -> 13-methyl-3-oxo-tetra-decanoyl-ACP + acyl carrier protein + CO2 | cytosol | 2.3.1.41 | ECBCE032MS12_RS05870 and ECBCE032MS12_RS05850 | -
3OAR13M14: 13-methyl-3-oxo-tetra-decanoyl-ACPNADP+ oxidoreductase | 13-methyl-3-oxo-tetra-decanoyl-ACP + H+ + NADPH <-> 13-methyl-3-hydroxy-tetra-decanoyl-ACP + NADP+ | cytosol | 1.1.1.100 | ECBCE032MS12_RS05860 or ECBCE032MS12_RS23125 or ECBCE032MS12_RS24600 | -
3HAD13M14: 13-methyl-3-hydroxy-tetra-decanoyl-ACP hydro-lyase | 13-methyl-3-hydroxy-tetra-decanoyl-ACP -> 13-methyl-trans-tetra-dec-2-enoyl-ACP + H2O | cytosol | 4.2.1.59 | - | -
EAR13M14x: 13-methyl-trans-tetra-dec-2-enoyl-ACPNAD+ oxidoreductase (A-specific) | 13-methyl-trans-tetra-dec-2-enoyl-ACP + H+ + NADH -> 13-methyl-tetra-decanoyl-ACP + NAD+ | cytosol | 1.3.1.9 | ECBCE032MS12_RS07200 | -
3OAS13M14: 13-methyl-tetra-decanoyl-ACPmalonyl-[acyl-carrier-protein] C-acyltransferase (decarboxylating) | 13-methyl-tetra-decanoyl-ACP + H+ + Malonyl-[acyl-carrier protein] -> 15-methyl-3-oxo-hexa-decanoyl-ACP + acyl carrier protein + CO2 | cytosol | 2.3.1.41 | ECBCE032MS12_RS05850 and ECBCE032MS12_RS05870 | -
3OAR15M16: 15-methyl-3-oxo-hexa-decanoyl-ACPNADP+ oxidoreductase | 15-methyl-3-oxo-hexa-decanoyl-ACP + H+ + NADPH <-> 15-methyl-3-hydroxy-hexa-decanoyl-ACP + NADP+ | cytosol | 1.1.1.100 | ECBCE032MS12_RS05860 or ECBCE032MS12_RS23125 or ECBCE032MS12_RS24600 | -
3HAD15M16: 15-methyl-3-hydroxy-hexa-decanoyl-ACP hydro-lyase | 15-methyl-3-hydroxy-hexa-decanoyl-ACP -> 15-methyl-trans-hexa-dec-2-enoyl-ACP + H2O | cytosol | 4.2.1.59 | - | -
EAR15M16x: 15-methyl-trans-hexa-dec-2-enoyl-ACPNAD+ oxidoreductase (A-specific) | 15-methyl-trans-hexa-dec-2-enoyl-ACP + H+ + NADH -> 15-methyl-hexa-decanoyl-ACP + NAD+ | cytosol | 1.3.1.9 | ECBCE032MS12_RS07200 | -
3OAS12M13: 12-methyl-tridecanoyl-ACPmalonyl-[acyl-carrier-protein] C-acyltransferase (decarboxylating) | 12-methyl-tridecanoyl-ACP + H+ + Malonyl-[acyl-carrier protein] -> 14-methyl-3-oxo-pentadecanoyl-ACP + acyl carrier protein + CO2 | cytosol | 2.3.1.41 | ECBCE032MS12_RS05850 and ECBCE032MS12_RS05870 | -
3OAR14M15: 14-methyl-3-oxo-pentadecanoyl-ACPNADP+ oxidoreductase | 14-methyl-3-oxo-pentadecanoyl-ACP + H+ + NADPH <-> 14-methyl-3-hydroxy-pentadecanoyl-ACP + NADP+ | cytosol | 1.1.1.100 | ECBCE032MS12_RS24600 or ECBCE032MS12_RS05860 or ECBCE032MS12_RS23125 | -
3OAS2M3: 2-methylpropionyl-ACPmalonyl-[acyl-carrier-protein] C-acyltransferase (decarboxylating) | 2-methylpropionyl-ACP,isobutyryl-ACP + H+ + Malonyl-[acyl-carrier protein] -> 4-methyl-3-oxo-pentanoyl-ACP + acyl carrier protein + CO2 | cytosol | 2.3.1.41 | ECBCE032MS12_RS05850 and ECBCE032MS12_RS05870 | -
3OAR4M5: 4-methyl-3-oxo-pentanoyl-ACPNADP+ oxidoreductase | 4-methyl-3-oxo-pentanoyl-ACP + H+ + NADPH <-> 4-methyl-3-hydroxy-pentanoyl-ACP + NADP+ | cytosol | 1.1.1.100 | ECBCE032MS12_RS24600 or ECBCE032MS12_RS05860 or ECBCE032MS12_RS23125 | -
3OAS3M4: 3-methylbutanoyl-ACPmalonyl-[acyl-carrier-protein] C-acyltransferase (decarboxylating) | 3-methylbutanoyl-ACP,isovaleryl-ACP + H+ + Malonyl-[acyl-carrier protein] -> 5-methyl-3-oxo-hexanoyl-ACP + acyl carrier protein + CO2 | cytosol | 2.3.1.41 | ECBCE032MS12_RS05850 and ECBCE032MS12_RS05870 | -
3OAR5M6: 5-methyl-3-oxo-hexanoyl-ACPNADP+ oxidoreductase | 5-methyl-3-oxo-hexanoyl-ACP + H+ + NADPH <-> 5-methyl-3-hydroxy-hexanoyl-ACP + NADP+ | cytosol | 1.1.1.100 | ECBCE032MS12_RS24600 or ECBCE032MS12_RS23125 or ECBCE032MS12_RS05860 | -
3HAD5M6: 5-methyl-3-hydroxy-hexanoyl-ACP hydro-lyase | 5-methyl-3-hydroxy-hexanoyl-ACP -> 5-methyl-trans-hex-2-enoyl-ACP + H2O | cytosol | 4.2.1.59 | - | -
EAR5M6x: 5-methyl-trans-hex-2-enoyl-ACPNAD+ oxidoreductase (A-specific) | 5-methyl-trans-hex-2-enoyl-ACP + H+ + NADH -> 5-methyl-hexanoyl-ACP + NAD+ | cytosol | 1.3.1.9 | ECBCE032MS12_RS07200 | -
3OAS5M6: 5-methyl-hexanoyl-ACPmalonyl-[acyl-carrier-protein] C-acyltransferase (decarboxylating) | 5-methyl-hexanoyl-ACP + H+ + Malonyl-[acyl-carrier protein] -> 7-methyl-3-oxo-octanoyl-ACP + acyl carrier protein + CO2 | cytosol | 2.3.1.41 | ECBCE032MS12_RS05850 and ECBCE032MS12_RS05870 | -
3OAR7M8: 7-methyl-3-oxo-octanoyl-ACPNADP+ oxidoreductase | 7-methyl-3-oxo-octanoyl-ACP + H+ + NADPH <-> 7-methyl-3-hydroxy-octanoyl-ACP + NADP+ | cytosol | 1.1.1.100 | ECBCE032MS12_RS24600 or ECBCE032MS12_RS23125 or ECBCE032MS12_RS05860 | -
3HAD7M8: 7-methyl-3-hydroxy-octanoyl-ACP hydro-lyase | 7-methyl-3-hydroxy-octanoyl-ACP -> 7-methyl-trans-oct-2-enoyl-ACP + H2O | cytosol | 4.2.1.59 | - | -
EAR7M8x: 7-methyl-trans-oct-2-enoyl-ACPNAD+ oxidoreductase (A-specific) | 7-methyl-trans-oct-2-enoyl-ACP + H+ + NADH -> 7-methyl-octanoyl-ACP + NAD+ | cytosol | 1.3.1.9 | ECBCE032MS12_RS07200 | -
3OAS7M8: 7-methyl-octanoyl-ACPmalonyl-[acyl-carrier-protein] C-acyltransferase (decarboxylating) | 7-methyl-octanoyl-ACP + H+ + Malonyl-[acyl-carrier protein] -> 9-methyl-3-oxo-decanoyl-ACP + acyl carrier protein + CO2 | cytosol | 2.3.1.41 | ECBCE032MS12_RS05870 and ECBCE032MS12_RS05850 | -
3OAR9M10: 9-methyl-3-oxo-decanoyl-ACPNADP+ oxidoreductase | 9-methyl-3-oxo-decanoyl-ACP + H+ + NADPH <-> 9-methyl-3-hydroxy-decanoyl-ACP + NADP+ | cytosol | 1.1.1.100 | ECBCE032MS12_RS24600 or ECBCE032MS12_RS23125 or ECBCE032MS12_RS05860 | -
3HAD9M10: 9-methyl-3-hydroxy-decanoyl-ACP hydro-lyase | 9-methyl-3-hydroxy-decanoyl-ACP -> 9-methyl-trans-dec-2-enoyl-ACP + H2O | cytosol | 4.2.1.59 | - | -
EAR9M10x: 9-methyl-trans-dec-2-enoyl-ACPNAD+ oxidoreductase (A-specific) | 9-methyl-trans-dec-2-enoyl-ACP + H+ + NADH -> 9-methyl-decanoyl-ACP + NAD+ | cytosol | 1.3.1.9 | ECBCE032MS12_RS07200 | -
3OAS9M10: 9-methyl-decanoyl-ACPmalonyl-[acyl-carrier-protein] C-acyltransferase (decarboxylating) | 9-methyl-decanoyl-ACP + H+ + Malonyl-[acyl-carrier protein] -> 11-methyl-3-oxo-dodecanoyl-ACP + acyl carrier protein + CO2 | cytosol | 2.3.1.41 | ECBCE032MS12_RS05870 and ECBCE032MS12_RS05850 | -
3OAR11M12: 11-methyl-3-oxo-dodecanoyl-ACPNADP+ oxidoreductase | 11-methyl-3-oxo-dodecanoyl-ACP + H+ + NADPH <-> 11-methyl-3-hydroxy-dodecanoyl-ACP + NADP+ | cytosol | 1.1.1.100 | ECBCE032MS12_RS24600 or ECBCE032MS12_RS23125 or ECBCE032MS12_RS05860 | -
3HAD11M12: 11-methyl-3-hydroxy-dodecanoyl-ACP hydro-lyase | 11-methyl-3-hydroxy-dodecanoyl-ACP -> 11-methyl-trans-dodec-2-enoyl-ACP + H2O | cytosol | 4.2.1.59 | - | -
EAR11M12x: 11-methyl-trans-dodec-2-enoyl-ACPNAD+ oxidoreductase (A-specific) | 11-methyl-trans-dodec-2-enoyl-ACP + H+ + NADH -> 11-methyl-dodecanoyl-ACP + NAD+ | cytosol | 1.3.1.9 | ECBCE032MS12_RS07200 | -
3OAS4M3O6: 4-methyl-3-oxo-hexanoyl-ACPmalonyl-[acyl-carrier-protein] C-acyltransferase (decarboxylating) | 2-methylbutanoyl-ACP,2-methylbutyryl-ACP + H+ + Malonyl-[acyl-carrier protein] -> 4-methyl-3-oxo-hexanoyl-ACP + acyl carrier protein + CO2 | cytosol | 2.3.1.41 | ECBCE032MS12_RS05850 and ECBCE032MS12_RS05870 | -
3OAR4M6: 4-methyl-3-oxo-hexanoyl-ACPNADP+ oxidoreductase | 4-methyl-3-oxo-hexanoyl-ACP + H+ + NADPH <-> 4-methyl-3-hydroxy-hexanoyl-ACP + NADP+ | cytosol | 1.1.1.100 | ECBCE032MS12_RS24600 or ECBCE032MS12_RS05860 or ECBCE032MS12_RS23125 | -
3HAD4M6: 4-methyl-3-hydroxy-hexanoyl-ACP hydro-lyase | 4-methyl-3-hydroxy-hexanoyl-ACP -> 4-methyl-trans-hex-2-enoyl-ACP + H2O | cytosol | 4.2.1.59 | - | -
EAR4M6x: 4-methyl-trans-hex-2-enoyl-ACPNAD+ oxidoreductase (A-specific) | 4-methyl-trans-hex-2-enoyl-ACP + H+ + NADH -> 4-methyl-hexanoyl-ACP + NAD+ | cytosol | 1.3.1.9 | ECBCE032MS12_RS07200 | -
3OAS4M6: 4-methyl-hexanoyl-ACPmalonyl-[acyl-carrier-protein] C-acyltransferase (decarboxylating) | 4-methyl-hexanoyl-ACP + H+ + Malonyl-[acyl-carrier protein] -> 6-methyl-3-oxo-octanoyl-ACP + acyl carrier protein + CO2 | cytosol | 2.3.1.41 | ECBCE032MS12_RS05850 and ECBCE032MS12_RS05870 | -
3OAR6M8: 6-methyl-3-oxo-octanoyl-ACPNADP+ oxidoreductase | 6-methyl-3-oxo-octanoyl-ACP + H+ + NADPH <-> 6-methyl-3-hydroxy-octanoyl-ACP + NADP+ | cytosol | 1.1.1.100 | ECBCE032MS12_RS05860 or ECBCE032MS12_RS23125 or ECBCE032MS12_RS24600 | -
3HAD6M8: 6-methyl-3-hydroxy-octanoyl-ACP hydro-lyase | 6-methyl-3-hydroxy-octanoyl-ACP -> 6-methyl-trans-oct-2-enoyl-ACP + H2O | cytosol | 4.2.1.59 | - | -
EAR6M8x: 6-methyl-trans-oct-2-enoyl-ACPNAD+ oxidoreductase (A-specific) | 6-methyl-trans-oct-2-enoyl-ACP + H+ + NADH -> 6-methyl-octanoyl-ACP + NAD+ | cytosol | 1.3.1.9 | ECBCE032MS12_RS07200 | -
3OAS6M8: 6-methyl-octanoyl-ACPmalonyl-[acyl-carrier-protein] C-acyltransferase (decarboxylating) | 6-methyl-octanoyl-ACP + H+ + Malonyl-[acyl-carrier protein] -> 8-methyl-3-oxo-decanoyl-ACP + acyl carrier protein + CO2 | cytosol | 2.3.1.41 | ECBCE032MS12_RS05850 and ECBCE032MS12_RS05870 | -
3OAR8M10: 8-methyl-3-oxo-decanoyl-ACPNADP+ oxidoreductase | 8-methyl-3-oxo-decanoyl-ACP + H+ + NADPH <-> 8-methyl-3-hydroxy-decanoyl-ACP + NADP+ | cytosol | 1.1.1.100 | ECBCE032MS12_RS23125 or ECBCE032MS12_RS05860 or ECBCE032MS12_RS24600 | -
3HAD8M10: 8-methyl-3-hydroxy-decanoyl-ACP hydro-lyase | 8-methyl-3-hydroxy-decanoyl-ACP -> 8-methyl-trans-dec-2-enoyl-ACP + H2O | cytosol | 4.2.1.59 | - | -
EAR8M10x: 8-methyl-trans-dec-2-enoyl-ACPNAD+ oxidoreductase (A-specific) | 8-methyl-trans-dec-2-enoyl-ACP + H+ + NADH -> 8-methyl-decanoyl-ACP + NAD+ | cytosol | 1.3.1.9 | ECBCE032MS12_RS07200 | -
3OAS8M10: 8-methyl-decanoyl-ACPmalonyl-[acyl-carrier-protein] C-acyltransferase (decarboxylating) | 8-methyl-decanoyl-ACP + H+ + Malonyl-[acyl-carrier protein] -> 10-methyl-3-oxo-dodecanoyl-ACP + acyl carrier protein + CO2 | cytosol | 2.3.1.41 | ECBCE032MS12_RS05850 and ECBCE032MS12_RS05870 | -
3OAR10M12: 10-methyl-3-oxo-dodecanoyl-ACPNADP+ oxidoreductase | 10-methyl-3-oxo-dodecanoyl-ACP + H+ + NADPH <-> 10-methyl-3-hydroxy-dodecanoyl-ACP + NADP+ | cytosol | 1.1.1.100 | ECBCE032MS12_RS05860 or ECBCE032MS12_RS23125 or ECBCE032MS12_RS24600 | -
3HAD10M12: 10-methyl-3-hydroxy-dodecanoyl-ACP hydro-lyase | 10-methyl-3-hydroxy-dodecanoyl-ACP -> 10-methyl-trans-dodec-2-enoyl-ACP + H2O | cytosol | 4.2.1.59 | - | -
EAR10M12x: 10-methyl-trans-dodec-2-enoyl-ACPNAD+ oxidoreductase (A-specific) | 10-methyl-trans-dodec-2-enoyl-ACP + H+ + NADH -> 10-methyl-dodecanoyl-ACP + NAD+ | cytosol | 1.3.1.9 | ECBCE032MS12_RS07200 | -
3OAS4M5: 4-methyl-pentanoyl-ACPmalonyl-[acyl-carrier-protein] C-acyltransferase (decarboxylating) | 4-methyl-pentanoyl-ACP + H+ + Malonyl-[acyl-carrier protein] -> 6-methyl-3-oxo-heptanoyl-ACP + acyl carrier protein + CO2 | cytosol | 2.3.1.41 | ECBCE032MS12_RS05850 and ECBCE032MS12_RS05870 | -
3OAR6M7: 6-methyl-3-oxo-heptanoyl-ACPNADP+ oxidoreductase | 6-methyl-3-oxo-heptanoyl-ACP + H+ + NADPH <-> 6-methyl-3-hydroxy-heptanoyl-ACP + NADP+ | cytosol | 1.1.1.100 | ECBCE032MS12_RS24600 or ECBCE032MS12_RS05860 or ECBCE032MS12_RS23125 | -
3OAS60: 3-oxoacyl-[acyl-carrier-protein] synthase (n-C6:0) | Butyryl-ACP (n-C4:0ACP) + H+ + Malonyl-[acyl-carrier protein] -> 3-Oxohexanoyl-[acyl-carrier protein] + acyl carrier protein + CO2 | cytosol | 2.3.1.41 | (ECBCE032MS12_RS05850 and ECBCE032MS12_RS05870) or ECBCE032MS12_RS12650 | -
3OAR60: 3-oxoacyl-[acyl-carrier-protein] reductase (n-C6:0) | 3-Oxohexanoyl-[acyl-carrier protein] + H+ + NADPH <-> (R)-3-Hydroxyhexanoyl-[acyl-carrier protein] + NADP+ | cytosol | 1.1.1.100 | ECBCE032MS12_RS23125 or ECBCE032MS12_RS05860 or ECBCE032MS12_RS24600 | -
3HAD60: 3-hydroxyacyl-[acyl-carrier-protein] dehydratase (n-C6:0) | (R)-3-Hydroxyhexanoyl-[acyl-carrier protein] -> H2O + trans-Hex-2-enoyl-[acyl-carrier protein] | cytosol | 4.2.1.59 | - | -
EAR60x: enoyl-[acyl-carrier-protein] reductase (NADH) (n-C6:0) | H+ + NADH + trans-Hex-2-enoyl-[acyl-carrier protein] -> Hexanoyl-ACP (n-C6:0ACP) + NAD+ | cytosol | 1.3.1.9 | ECBCE032MS12_RS07200 | -
3OAS80: 3-oxoacyl-[acyl-carrier-protein] synthase (n-C8:0) | H+ + Hexanoyl-ACP (n-C6:0ACP) + Malonyl-[acyl-carrier protein] -> 3-Oxooctanoyl-[acyl-carrier protein] + acyl carrier protein + CO2 | cytosol | 2.3.1.41 | (ECBCE032MS12_RS05870 and ECBCE032MS12_RS05850) or ECBCE032MS12_RS12650 | -
3OAR80: 3-oxoacyl-[acyl-carrier-protein] reductase (n-C8:0) | 3-Oxooctanoyl-[acyl-carrier protein] + H+ + NADPH <-> (R)-3-Hydroxyoctanoyl-[acyl-carrier protein] + NADP+ | cytosol | 1.1.1.100 | ECBCE032MS12_RS05860 or ECBCE032MS12_RS23125 or ECBCE032MS12_RS24600 | -
3HAD80: 3-hydroxyacyl-[acyl-carrier-protein] dehydratase (n-C8:0) | (R)-3-Hydroxyoctanoyl-[acyl-carrier protein] -> H2O + trans-Oct-2-enoyl-[acyl-carrier protein] | cytosol | 4.2.1.59 | - | -
EAR80x: enoyl-[acyl-carrier-protein] reductase (NADH) (n-C8:0) | H+ + NADH + trans-Oct-2-enoyl-[acyl-carrier protein] -> NAD+ + Octanoyl-ACP (n-C8:0ACP) | cytosol | 1.3.1.9 | ECBCE032MS12_RS07200 | -
3OAS6M7: 6-methyl-heptanoyl-ACPmalonyl-[acyl-carrier-protein] C-acyltransferase (decarboxylating) | 6-methyl-heptanoyl-ACP + H+ + Malonyl-[acyl-carrier protein] -> 8-methyl-3-oxo-nonanoyl-ACP + acyl carrier protein + CO2 | cytosol | 2.3.1.41 | ECBCE032MS12_RS05870 and ECBCE032MS12_RS05850 | -
3OAR8M9: 8-methyl-3-oxo-nonanoyl-ACPNADP+ oxidoreductase | 8-methyl-3-oxo-nonanoyl-ACP + H+ + NADPH <-> 8-methyl-3-hydroxy-nonanoyl-ACP + NADP+ | cytosol | 1.1.1.100 | ECBCE032MS12_RS24600 or ECBCE032MS12_RS23125 or ECBCE032MS12_RS05860 | -
3OAS8M9: 8-methyl-nonanoyl-ACPmalonyl-[acyl-carrier-protein] C-acyltransferase (decarboxylating) | 8-methyl-nonanoyl-ACP + H+ + Malonyl-[acyl-carrier protein] -> 10-methyl-3-oxo-undecanoyl-ACP + acyl carrier protein + CO2 | cytosol | 2.3.1.41 | ECBCE032MS12_RS05870 and ECBCE032MS12_RS05850 | -
3OAR10M11: 10-methyl-3-oxo-undecanoyl-ACPNADP+ oxidoreductase | 10-methyl-3-oxo-undecanoyl-ACP + H+ + NADPH <-> 10-methyl-3-hydroxy-undecanoyl-ACP + NADP+ | cytosol | 1.1.1.100 | ECBCE032MS12_RS24600 or ECBCE032MS12_RS23125 or ECBCE032MS12_RS05860 | -
KAS14: beta-ketoacyl-ACP synthase | Acetyl-ACP + H+ + Malonyl-[acyl-carrier protein] -> acyl carrier protein + Acetoacetyl-ACP + CO2 | cytosol | 2.3.1.41 | (ECBCE032MS12_RS05870 and ECBCE032MS12_RS05850) or ECBCE032MS12_RS12650 | -
3OAR40: 3-oxoacyl-[acyl-carrier-protein] reductase (n-C4:0) | Acetoacetyl-ACP + H+ + NADPH <-> (3R)-3-Hydroxyacyl-[acyl-carrier protein] + NADP+ | cytosol | 1.1.1.100 | ECBCE032MS12_RS24600 or ECBCE032MS12_RS23125 or ECBCE032MS12_RS05860 | -
3HAD40: 3-hydroxyacyl-[acyl-carrier-protein] dehydratase (n-C4:0) | (3R)-3-Hydroxyacyl-[acyl-carrier protein] -> But-2-enoyl-[acyl-carrier protein] + H2O | cytosol | 4.2.1.59 | - | -
EAR40x: enoyl-[acyl-carrier-protein] reductase (NADH) (n-C4:0) | But-2-enoyl-[acyl-carrier protein] + H+ + NADH -> Butyryl-ACP (n-C4:0ACP) + NAD+ | cytosol | 1.3.1.9 | ECBCE032MS12_RS07200 | -
EAR12M13x: 12-methyl-trans-tridec-2-enoyl-ACPNAD+ oxidoreductase (A-specific) | 12-methyl-trans-tridec-2-enoyl-ACP + H+ + NADH -> 12-methyl-tridecanoyl-ACP + NAD+ | cytosol | 1.3.1.9 | ECBCE032MS12_RS07200 | -
EAR14M15x: 14-methyl-trans-pentadec-2-enoyl-ACPNAD+ oxidoreductase (A-specific) | 14-methyl-trans-pentadec-2-enoyl-ACP + H+ + NADH -> 14-methyl-pentadecanoyl-ACP + NAD+ | cytosol | 1.3.1.9 | ECBCE032MS12_RS07200 | -
EAR4M5x: 4-methyl-trans-pent-2-enoyl-ACPNAD+ oxidoreductase (A-specific) | 4-methyl-trans-pent-2-enoyl-ACP + H+ + NADH -> 4-methyl-pentanoyl-ACP + NAD+ | cytosol | 1.3.1.9 | ECBCE032MS12_RS07200 | -
EAR6M7x: 6-methyl-trans-hept-2-enoyl-ACPNAD+ oxidoreductase (A-specific) | 6-methyl-trans-hept-2-enoyl-ACP + H+ + NADH -> 6-methyl-heptanoyl-ACP + NAD+ | cytosol | 1.3.1.9 | ECBCE032MS12_RS07200 | -
EAR8M9x: 8-methyl-trans-non-2-enoyl-ACPNAD+ oxidoreductase (A-specific) | 8-methyl-trans-non-2-enoyl-ACP + H+ + NADH -> 8-methyl-nonanoyl-ACP + NAD+ | cytosol | 1.3.1.9 | ECBCE032MS12_RS07200 | -
ECOAH12: 3-hydroxyacyl-CoA dehydratase (3-hydroxyisobutyryl-CoA) | 2-Methylprop-2-enoyl-CoA + H2O -> (S)-3-Hydroxyisobutyryl-CoA | cytosol | 4.2.1.17 | ECBCE032MS12_RS12735 or ECBCE032MS12_RS21200 | -
ECOAH1R: 3-hydroxyacyl-CoA ((R)-3-hydroxybutanoyl-CoA) | (R)-3-hydroxybutanoyl-CoA(4-) <-> crotonoyl-CoA(4-) + H2O | cytosol | 4.2.1.55 | ECBCE032MS12_RS23115 | -
ECOAH1: 3-hydroxyacyl-CoA dehydratase (3-hydroxybutanoyl-CoA) | (S)-3-hydroxybutanoyl-CoA(4-) <-> crotonoyl-CoA(4-) + H2O | cytosol | 4.2.1.17 | ECBCE032MS12_RS12735 or ECBCE032MS12_RS21200 | -
ECOAH9: 2-Methylprop-2-enoyl-CoA (2-Methylbut-2-enoyl-CoA) | 2-methylcrotonoyl-CoA(4-) + H2O <-> (2S,3S)-3-hydroxy-2-methylbutanoyl-CoA(4-) | cytosol | 4.2.1.17 | ECBCE032MS12_RS21200 or ECBCE032MS12_RS12735 | -
HACD9: 3-hydroxyacyl-CoA dehydrogenase (2-Methylacetoacetyl-CoA) | (2S,3S)-3-hydroxy-2-methylbutanoyl-CoA(4-) + NAD+ <-> 2-methylacetoacetyl-CoA(4-) + H+ + NADH | cytosol | 1.1.1.35 | ((ECBCE032MS12_RS12735 or ECBCE032MS12_RS21200) and unknown gene) or (ECBCE032MS12_RS21200 or ECBCE032MS12_RS12735) | -
FACOAL140i: Fatty-Acid- Coenzyme A Ligase (Tetradecanoate) | ATP + CoA + tetradecanoate (n-C14:0) -> AMP + Diphosphate + Tetradecanoyl-CoA (n-C14:0CoA) | cytosol | 6.2.1.3 | WP_001295492.1 or ECBCE032MS12_RS09705 | -
FACOAL160i: C160 Fatty Acid Activation | ATP + CoA + Hexadecanoate (n-C16:0) -> AMP + Palmitoyl-CoA (n-C16:0CoA) + Diphosphate | cytosol | 6.2.1.3 | WP_001295492.1 or ECBCE032MS12_RS09705 | -
FACOAL161: Fatty-Acid- Coenzyme A Ligase (Hexadecenoate) | ATP + CoA + Hexadecenoate (n-C16:1) <-> AMP + Hexadecenoyl-CoA (n-C16:1CoA) + Diphosphate | cytosol | - | ECBCE032MS12_RS09705 or WP_001295492.1 | -
FACOAL180i: C180 Fatty Acid Activation | ATP + CoA + octadecanoate (n-C18:0) -> AMP + Diphosphate + Stearoyl-CoA (n-C18:0CoA) | cytosol | 6.2.1.3 | WP_001295492.1 or ECBCE032MS12_RS09705 | -
FACOAL181i: C181 Fatty Acid Activation | ATP + CoA + octadecenoate (n-C18:1) -> AMP + Octadecenoyl-CoA (n-C18:1CoA) + Diphosphate | cytosol | 6.2.1.3 | ECBCE032MS12_RS09705 or WP_001295492.1 | -
FACOALAI15: fatty-acid--CoA ligase (ANTEISO15) | ATP + CoA + Fatty acid (Anteiso-C15:0) <-> fa4coa,Anteiso-C15:0 CoA Anteisopentadecanoyl-CoA + AMP + Diphosphate | cytosol | 6.2.1.3 | ECBCE032MS12_RS09705 or WP_001295492.1 | -
FACOALAI17: fatty-acid--CoA ligase (ANTEISO17) | ATP + CoA + Fatty acid (Anteiso-C17:0) <-> fa12coa,Anteiso-C17:0 CoA Anteisoheptadecanoyl-CoA + AMP + Diphosphate | cytosol | 6.2.1.3 | WP_001295492.1 or ECBCE032MS12_RS09705 | -
FACOALI14: fatty-acid--CoA ligase (ISO14) | ATP + CoA + Fatty acid (Iso-C14:0) <-> AMP + fa1coa,Iso-C14:0 CoA Isotetradecanoyl-CoA + Diphosphate | cytosol | 6.2.1.3 | ECBCE032MS12_RS09705 or WP_001295492.1 | -
FACOALI15: fatty-acid--CoA ligase (ISO15) | ATP + CoA + Fatty acid (Iso-C15:0) <-> AMP + fa3coa,Iso-C15:0 CoA Isopentadecanoyl-CoA + Diphosphate | cytosol | 6.2.1.3 | WP_001295492.1 or ECBCE032MS12_RS09705 | -
FACOALI16: fatty-acid--CoA ligase (ISO16) | ATP + CoA + Fatty acid (iso-C16:0) <-> AMP + fa6coa,Iso-C16:0 CoA Isohexadecanoyl-CoA + Diphosphate | cytosol | 6.2.1.3 | ECBCE032MS12_RS09705 or WP_001295492.1 | -
FACOALI17: fatty-acid--CoA ligase (ISO17) | ATP + CoA + Fatty acid (Iso-C17:0) <-> AMP + fa11coa, Iso-C17:0 CoA Isoheptadecanoyl-CoA + Diphosphate | cytosol | 6.2.1.3 | ECBCE032MS12_RS09705 or WP_001295492.1 | -
HACD1: 3-hydroxyacyl-CoA dehydrogenase (acetoacetyl-CoA) | Acetoacetyl-CoA + H+ + NADH <-> (S)-3-hydroxybutanoyl-CoA(4-) + NAD+ | cytosol | 1.1.1.35 | (unknown gene and (ECBCE032MS12_RS12735 or ECBCE032MS12_RS21200)) or (ECBCE032MS12_RS21200 or ECBCE032MS12_RS12735) | -
HACD2: 3-hydroxyacyl-CoA dehydrogenase (3-oxohexanoyl-CoA) | 3-Oxohexanoyl-CoA + H+ + NADH <-> (S)-3-Hydroxyhexanoyl-CoA + NAD+ | cytosol | 1.1.1.35 | (unknown gene and (ECBCE032MS12_RS21200 or ECBCE032MS12_RS12735)) or (ECBCE032MS12_RS21200 or ECBCE032MS12_RS12735) | -
HACD3: 3-hydroxyacyl-CoA dehydrogenase (3-oxooctanoyl-CoA) | 3-Oxooctanoyl-CoA + H+ + NADH <-> (S)-3-Hydroxyoctanoyl-CoA + NAD+ | cytosol | 1.1.1.35 | (unknown gene and (ECBCE032MS12_RS21200 or ECBCE032MS12_RS12735)) or (ECBCE032MS12_RS21200 or ECBCE032MS12_RS12735) | -
ECOAH3: 3-hydroxyacyl-CoA dehydratase (3-hydroxyoctanoyl-CoA) | (S)-3-Hydroxyoctanoyl-CoA <-> H2O + trans-Oct-2-enoyl-CoA | cytosol | 4.2.1.17 | ECBCE032MS12_RS21200 or ECBCE032MS12_RS12735 | -
HACD4: 3-hydroxyacyl-CoA dehydrogenase (3-oxodecanoyl-CoA) | 3-Oxodecanoyl-CoA + H+ + NADH <-> (S)-3-Hydroxydecanoyl-CoA + NAD+ | cytosol | 1.1.1.35 | ((ECBCE032MS12_RS12735 or ECBCE032MS12_RS21200) and unknown gene) or (ECBCE032MS12_RS12735 or ECBCE032MS12_RS21200) | -
ECOAH4: 3-hydroxyacyl-CoA dehydratase (3-hydroxydecanoyl-CoA) | (S)-3-Hydroxydecanoyl-CoA <-> trans-Dec-2-enoyl-CoA + H2O | cytosol | 4.2.1.17 | ECBCE032MS12_RS12735 or ECBCE032MS12_RS21200 | -
HACD5: 3-hydroxyacyl-CoA dehydrogenase (3-oxododecanoyl-CoA) | 3-Oxododecanoyl-CoA + H+ + NADH <-> (S)-3-Hydroxydodecanoyl-CoA + NAD+ | cytosol | 1.1.1.35 | (unknown gene and (ECBCE032MS12_RS21200 or ECBCE032MS12_RS12735)) or (ECBCE032MS12_RS12735 or ECBCE032MS12_RS21200) | -
ECOAH5: 3-hydroxyacyl-CoA dehydratase (3-hydroxydodecanoyl-CoA) | (S)-3-Hydroxydodecanoyl-CoA <-> trans-Dodec-2-enoyl-CoA + H2O | cytosol | 4.2.1.17 | ECBCE032MS12_RS21200 or ECBCE032MS12_RS12735 | -
HACD6: 3-hydroxyacyl-CoA dehydrogenase (3-oxotetradecanoyl-CoA) | 3-Oxotetradecanoyl-CoA + H+ + NADH <-> (S)-3-Hydroxytetradecanoyl-CoA + NAD+ | cytosol | 1.1.1.35 | (unknown gene and (ECBCE032MS12_RS12735 or ECBCE032MS12_RS21200)) or (ECBCE032MS12_RS21200 or ECBCE032MS12_RS12735) | -
ECOAH6: 3-hydroxyacyl-CoA dehydratase (3-hydroxytetradecanoyl-CoA) | (S)-3-Hydroxytetradecanoyl-CoA <-> H2O + trans-Tetradec-2-enoyl-CoA | cytosol | 4.2.1.17 | ECBCE032MS12_RS21200 or ECBCE032MS12_RS12735 | -
HACD7: 3-hydroxyacyl-CoA dehydrogenase (3-oxohexadecanoyl-CoA) | 3-oxopalmitoyl-CoA(4-) + H+ + NADH <-> (S)-3-Hydroxyhexadecanoyl-CoA + NAD+ | cytosol | 1.1.1.35 | (unknown gene and (ECBCE032MS12_RS21200 or ECBCE032MS12_RS12735)) or (ECBCE032MS12_RS21200 or ECBCE032MS12_RS12735) | -
ECOAH7: 3-hydroxyacyl-CoA dehydratase (3-hydroxyhexadecanoyl-CoA) | (S)-3-Hydroxyhexadecanoyl-CoA <-> H2O + trans-Hexadec-2-enoyl-CoA | cytosol | 4.2.1.17 | ECBCE032MS12_RS21200 or ECBCE032MS12_RS12735 | -
HADPCOADH3: 3-hydroxyadipyl-CoA dehydrogenase (NADH) | (3S)-3-Hydroxyadipyl-CoA + NAD+ -> H+ + NADH + 3-Oxoadipyl-CoA | cytosol | 1.1.1.35 | (unknown gene and (ECBCE032MS12_RS21200 or ECBCE032MS12_RS12735)) or (ECBCE032MS12_RS12735 or ECBCE032MS12_RS21200) | -
RE0578C: Palmitoyl Coenzyme A Hydrolase | docosanoylcoa + H2O <-> CoA + Behenic acid + H+ | cytosol | - | ECBCE032MS12_RS01940 or ECBCE032MS12_RS11750 | -
RE0579C: Palmitoyl Coenzyme A Hydrolase | H2O + tetracosanoyl-CoA (n-C24:0CoA) <-> CoA + H+ + lignocerate | cytosol | 3.1.2.2 | ECBCE032MS12_RS11750 or ECBCE032MS12_RS01940 | -
RE3237C: RE3237 | H2O + nervonyl coenzyme A <-> CoA + H+ + nervonate | cytosol | - | ECBCE032MS12_RS11750 or ECBCE032MS12_RS01940 | -
RE3238C: RE3238 | 11-cis-eicosenoyl-CoA + H2O <-> Eicosenoic acid + CoA + H+ | cytosol | - | ECBCE032MS12_RS01940 or ECBCE032MS12_RS11750 | -
RE3239C: RE3239 | cis-13-docosenoyl-CoA + H2O <-> CoA + docosenoic acid (C22:1) + H+ | cytosol | - | ECBCE032MS12_RS11750 or ECBCE032MS12_RS01940 | -